Glutathione metabolism - Pandoraea pnomenusa
KEGG pathway prb00480
Organism: Pandoraea pnomenusa (Prokaryotes > Bacteria > Betaproteobacteria > Pandoraea)
Genes are placed on KEGG's reference pathway by orthology. The organism may not use every step.
Class: Metabolism > Metabolism of other amino acids

Glutathione biosynthesis, glutamate => glutathione (module M00118, complete in this genome):
(1) L-Glutamate => gamma-L-Glutamyl-L-cysteine. ATP + L-Glutamate + L-Cysteine <=> ADP + Orthophosphate + gamma-L-Glutamyl-L-cysteine (R00894, EC 6.3.2.2). Catalysed by glutamate---cysteine ligase: X636_00155, X636_12905; glutamate---cysteine ligase / carboxylate-amine ligase: X636_10505.
(2) gamma-L-Glutamyl-L-cysteine => Glutathione. ATP + gamma-L-Glutamyl-L-cysteine + Glycine <=> ADP + Orthophosphate + Glutathione (R00497, EC 6.3.2.3). Catalysed by glutathione synthase: X636_12915.

Further reactions:
5-Oxoproline => L-Glutamate. ATP + 5-Oxoproline + 2 H2O <=> ADP + Orthophosphate + L-Glutamate (R00251, EC 3.5.2.9). Catalysed by 5-oxoprolinase (ATP-hydrolysing): X636_09495; 5-oxoprolinase (ATP-hydrolysing) subunit A: X636_11990; 5-oxoprolinase (ATP-hydrolysing) subunit B: X636_12000; 5-oxoprolinase (ATP-hydrolysing) subunit C: X636_11995.
NADPH + Glutathione disulfide => NADP+ + Glutathione. 2 Glutathione + NADP+ <=> Glutathione disulfide + NADPH + H+ (R00115, EC 1.8.1.7). Catalysed by glutathione reductase (NADPH): X636_22235.
Glutathione => Glutathione disulfide. Hydrogen peroxide + 2 Glutathione <=> Glutathione disulfide + 2 H2O (R00274, EC 1.11.1.9). Catalysed by glutathione peroxidase: X636_05585, X636_16130.
Glutathione => Cys-Gly + L-Glutamate. Glutathione + H2O <=> Cys-Gly + L-Glutamate (R00494, EC 3.4.19.13). Catalysed by gamma-glutamyltranspeptidase / glutathione hydrolase: X636_15370, X636_15445.
Cys-Gly => Glycine + L-Cysteine. Cys-Gly + H2O <=> L-Cysteine + Glycine (R00899, EC 3.4.11.1, 3.4.11.2). Catalysed by leucyl aminopeptidase: X636_16545; aminopeptidase N: X636_02520.
Glutathione + L-Amino acid => (5-L-Glutamyl)-L-amino acid + Cys-Gly. Glutathione + L-Amino acid <=> Cys-Gly + (5-L-Glutamyl)-L-amino acid (R01262, EC 2.3.2.2). Catalysed by gamma-glutamyltranspeptidase / glutathione hydrolase: X636_15370, X636_15445.
RX + Glutathione => R-S-Glutathione. RX + Glutathione <=> Halide + R-S-Glutathione (R03522, EC 2.5.1.18). Catalysed by glutathione S-transferase: X636_00310, X636_01930, X636_07625, X636_11050, X636_12020, X636_12230, X636_13640, X636_19785, X636_22730.
R-S-Glutathione => R-S-Cysteinylglycine + L-Glutamate. R-S-Glutathione + H2O <=> R-S-Cysteinylglycine + L-Glutamate (R03916, EC 2.3.2.2). Catalysed by gamma-glutamyltranspeptidase / glutathione hydrolase: X636_15370, X636_15445.
R-S-Cysteinylglycine => S-Substituted L-cysteine + Glycine. R-S-Cysteinylglycine + H2O <=> S-Substituted L-cysteine + Glycine (R04951, EC 3.4.11.1, 3.4.11.2). Catalysed by leucyl aminopeptidase: X636_16545; aminopeptidase N: X636_02520.
Glutathione <=> Cys-Gly + 5-Oxoproline (R11861, EC 4.3.2.7). Catalysed by glutathione-specific gamma-glutamylcyclotransferase: X636_06975.
NADP+ => NADPH. Isocitrate + NADP+ <=> 2-Oxoglutarate + CO2 + NADPH + H+ (R00267, EC 1.1.1.42). Catalysed by isocitrate dehydrogenase: X636_02265, X636_05180.
NADP+ => NADPH. beta-D-Glucose 6-phosphate + NADP+ <=> D-Glucono-1,5-lactone 6-phosphate + NADPH + H+ (R02736, EC 1.1.1.363, 1.1.1.49). Catalysed by glucose-6-phosphate 1-dehydrogenase: X636_15970.
Putrescine => Spermidine. S-Adenosylmethioninamine + Putrescine <=> 5'-Methylthioadenosine + Spermidine (R01920, EC 2.5.1.16). Catalysed by spermidine synthase: X636_07165.
Cadaverine => Aminopropylcadaverine. S-Adenosylmethioninamine + Cadaverine <=> 5'-Methylthioadenosine + Aminopropylcadaverine (R08359, EC 2.5.1.16). Catalysed by spermidine synthase: X636_07165.

Compounds on the reference map, across all species:
NADPH; NADP+; Acetyl-CoA; L-Glutamate; Glycine; Glutathione; Ascorbate; L-Ornithine; L-Cysteine; Glutathione disulfide; Putrescine; L-Amino acid; Spermidine; gamma-L-Glutamyl-L-cysteine; Spermine; RX; Cys-Gly; Cadaverine; 5-Oxoproline; Trypanothione; R-S-Glutathione; Trypanothione disulfide; Bis-gamma-glutamylcystine; (5-L-Glutamyl)-L-amino acid; Dehydroascorbate; S-Substituted L-cysteine; S-Substituted N-acetyl-L-cysteine; R-S-Cysteinylglycine; Glutathionylspermidine; Glutathionylspermine; Bis(glutathionyl)spermine; Bis(glutathionyl)spermine disulfide; Aminopropylcadaverine; Glutathionylaminopropylcadaverine; Homotrypanothione; Homotrypanothione disulfide; Tryparedoxin; Tryparedoxin disulfide

Modules complete in this genome:
Glutathione biosynthesis, glutamate => glutathione (M00118)

Related pathways:
Arginine biosynthesis; Alanine, aspartate and glutamate metabolism; Cysteine and methionine metabolism; Taurine and hypotaurine metabolism; Cyanoamino acid metabolism
